Cholesterol metabolism in Escherichia coli PA3
Subsystem of AGORA2 Escherichia coli PA3, a genome-scale metabolic model of Escherichia coli PA3, version 2.01. It holds 4 reactions and 3 genes.

1. Dimethylallyltranstransferase (DMATT), EC 2.5.1.1
   Dimethylallyl diphosphate + Isopentenyl diphosphate -> Geranyl diphosphate + Diphosphate  (cytosol)
   Genes: unknown gene and ECPA3_RS22225 and unknown gene and ECPA3_RS06210

2. Geranyltranstransferase (GRTT), EC 2.5.1.10
   Geranyl diphosphate + Isopentenyl diphosphate -> Farnesyl diphosphate + Diphosphate  (cytosol)
   Genes: ECPA3_RS22225 and unknown gene and ECPA3_RS06210 and unknown gene

3. Farnesyltranstransferase (FRTT), EC 2.5.1.29
   Farnesyl diphosphate + Isopentenyl diphosphate -> 2-trans,6-trans,10-trans-geranylgeranyl diphosphate(3-) + Diphosphate  (cytosol)
   Genes: ECPA3_RS06210

4. Farnesyltranstransferase (Trans, Trans, Cis-Geranylgeranyl Diphosphate-Generating) (FT), EC 2.5.1.-
   Farnesyl diphosphate + Isopentenyl diphosphate -> Diphosphate + trans,trans,cis-Geranylgeranyl diphosphate  (cytosol)
   Genes: ECPA3_RS23645

Genes: ECPA3_RS22225, ECPA3_RS06210, ECPA3_RS23645